superpathway of glucose and xylose degradation in Dorea formicigenerans ATCC 27755
Subsystem of Generated by homology with MetaCyc database (JunGeng/Microbiota-D3), a genome-scale metabolic model of Dorea formicigenerans ATCC 27755. It holds 7 reactions and 8 genes.

1. L-lactate dehydrogenase (L-LACTATE-DEHYDROGENASE-RXN), EC 1.1.1.27
   (S)-lactate + NAD+ <=> NADH + H+ + pyruvate  (system)
   Genes: NQ560_RS05485
   Rhea 23447; KEGG R00703

2. 2,3-bisphosphoglycerate-independent phosphoglycerate mutase;2,3-bisphosphoglycerate-dependent phosphoglycerate mutase;cofactor-independent phosphoglycerate mutase (3PGAREARR-RXN), EC 5.4.2.12
   2-phospho-D-glycerate <=> 3-phospho-D-glycerate  (system)
   Genes: gpmI or NQ560_RS06875
   Rhea 15904; KEGG R01518

3. phosphoglycerate kinase;3-phosphoglycerate kinase (PHOSGLYPHOS-RXN), EC 2.7.2.3
   ATP + 3-phospho-D-glycerate <=> ADP + 3-phospho-D-glyceroyl-phosphate  (system)
   Genes: NQ560_RS08210
   Rhea 14804; KEGG R01512

4. glyceraldehyde-3-phosphate dehydrogenase;NAD-dependent glyceraldehyde-3-phosphate dehydrogenase;NAD+-dependent glyceraldehyde-3-phosphate dehydrogenase;glyceraldehyde 3-phosphate dehydrogenase (GAPOXNPHOSPHN-RXN), EC 1.2.1.12
   D-glyceraldehyde 3-phosphate + NAD+ + phosphate <=> 3-phospho-D-glyceroyl-phosphate + NADH + H+  (system)
   Genes: gap or gap
   Rhea 10303; KEGG R01061

5. transketolase;D-fructose 6-phosphate:D-glyceraldehyde-3-phosphate glycolaldehydetransferase (2TRANSKETO-RXN), EC 2.2.1.1
   D-erythrose 4-phosphate + D-xylulose 5-phosphate <=> beta-D-fructofuranose 6-phosphate + D-glyceraldehyde 3-phosphate  (system)
   Genes: NQ560_RS04500
   Rhea 27629; KEGG R01830, R01067

6. enolase;phosphoglycerate enolase;phosphopyruvate hydratase (2PGADEHYDRAT-RXN), EC 4.2.1.11
   2-phospho-D-glycerate <=> phosphoenolpyruvate + H2O  (system)
   Genes: eno
   Rhea 10167; KEGG R00658

7. pyruvate kinase (PEPDEPHOS-RXN), EC 2.7.1.40
   ADP + phosphoenolpyruvate + H+ => ATP + pyruvate  (system)
   Genes: pyk
   Rhea 18157; KEGG R00200